Tropane, piperidine and pyridine alkaloid biosynthesis in Alkaliphilus metalliredigens (strain QYMF)
Subsystem of Path2Models BMID000000141842, a genome-scale metabolic model of Alkaliphilus metalliredigens (strain QYMF). It holds 2 reactions and 8 genes.
The model assigns no subsystems; reactions are grouped by the KEGG pathway of their KEGG reaction, so a group may be only a fragment of its pathway. Arrows are two-way because the pipeline did not curate directions.

1. L-Phenylalanine:2-oxoglutarate aminotransferase, EC 2.6.1.1, 2.6.1.24, 2.6.1.42, 2.6.1.5, 2.6.1.57, 2.6.1.58, 2.6.1.60, 2.6.1.7, 2.6.1.9
   2-oxoglutarate + L-phenylalanine <-> keto-phenylpyruvate + L-glutamate  (intracellular)
   Genes: Amet_0573 or Amet_4516 or Amet_0504 or Amet_2618 or Amet_2653 or MetaCyc_GI5P_1640_MONOMER or MetaCyc_GI5P_2663_MONOMER or MetaCyc_GI5P_4699_MONOMER
   KEGG R00694

2. L-phenylalanine:pyruvate aminotransferase, EC 2.6.1.58
   pyruvate + L-phenylalanine <-> keto-phenylpyruvate + L-alanine zwitterion  (intracellular)
   Genes: Amet_0504 or Amet_0573 or Amet_2618 or Amet_2653 or Amet_4516
   KEGG R00692

Genes: Amet_0573, Amet_4516, Amet_0504, Amet_2618, Amet_2653, MetaCyc_GI5P_1640_MONOMER, MetaCyc_GI5P_2663_MONOMER, MetaCyc_GI5P_4699_MONOMER